Valine, leucine, and isoleucine metabolism in Fusobacterium gonidiaformans ATCC 25563
Subsystem of AGORA 1.03 Fusobacterium gonidiaformans ATCC 25563, a genome-scale metabolic model of Fusobacterium gonidiaformans ATCC 25563. It holds 6 reactions and 7 genes.

reaction | equation | compartment | EC | gene rule | PMID
(S)-2-methylbutanoyl-CoA:oxygen 2,3-oxidoreductase | 2 2-methylbutanoyl-CoA(4-) + O2 → 2 2-methylcrotonoyl-CoA(4-) + 2 H2O | cytosol | 1.3.99.2 | 469615.3.peg.564 or 469615.3.peg.594 or 469615.3.peg.779 | -
acyl-CoA dehydrogenase (Isobutiryl-CoA) | 2 isobutyryl-CoA(4-) + O2 → 2 2-Methylprop-2-enoyl-CoA + 2 H2O | cytosol | 1.3.99.2 | 469615.3.peg.564 or 469615.3.peg.594 or 469615.3.peg.779 | -
3 hydroxyisobutyrate dehydrogenase | 3-hydroxy-2-methylpropanoate + NAD+ → 2-methyl-3-oxopropanoate + H+ + NADH | cytosol | - | 469615.3.peg.1049 | -
2-Methylacetyl-CoA thiolase | 2-methylacetoacetyl-CoA(4-) + CoA → Acetyl-CoA + Propanoyl-CoA | cytosol | 2.3.1.16, 2.3.1.9 | 469615.3.peg.1184 | -
3-oxoacid CoA-transferase (Succinyl-CoA: acetoacetate) | acetoacetate + Succinyl-CoA ⇌ Acetoacetyl-CoA + Succinate | cytosol | - | 469615.3.peg.513 and 469615.3.peg.514 | -
2-Oxo-4-methyl-3-carboxypentanoate decarboxylation | 3-Carboxy-4-methyl-2-oxopentanoate + H+ → 4-methyl-2-oxopentanoate + CO2 | cytosol | 1.1.1.85 | - | -

Genes: 469615.3.peg.564, 469615.3.peg.594, 469615.3.peg.779, 469615.3.peg.1049, 469615.3.peg.1184, 469615.3.peg.513, 469615.3.peg.514